One subsystem of KBase model GCF_000024405.1, a genome-scale metabolic model of Sebaldella termitidis ATCC 33386: 3 reactions and 1 gene.
The model file names no subsystems; reactions are grouped by the subsystem or pathway that their identifiers have in BiGG, VMH, KEGG or MetaCyc, so a group may be only a fragment of its pathway.

1. L-Isoleucine:2-oxoglutarate aminotransferase, EC 2.6.1.42
   2-Oxoglutarate + L-Isoleucine <-> L-Glutamate + 3MOP  (cytosol)
   Genes: STERM_RS03635

2. L-Valine:2-oxoglutarate aminotransferase, EC 2.6.1.42, 2.6.1.6
   2-Oxoglutarate + L-Valine <-> L-Glutamate + 3-Methyl-2-oxobutanoate  (cytosol)
   Genes: STERM_RS03635

3. L-Leucine:2-oxoglutarate aminotransferase, EC 2.6.1.42, 2.6.1.6, 2.6.1.67
   2-Oxoglutarate + L-Leucine <-> L-Glutamate + 4MOP  (cytosol)
   Genes: STERM_RS03635

Subsystem: Valine, leucine and isoleucine degradation